NaH1_transposed_filled_constrained (YahyaFarooqi/AntiGEM): Alanine and Aspartate Metabolism
Organism: Bacillus subtilis subsp. subtilis str. 168
4 reactions and 6 genes.
The model file names no subsystems; reactions are grouped by the subsystem or pathway that their identifiers have in BiGG, VMH, KEGG or MetaCyc, so a group may be only a fragment of its pathway.

1. Alanine racemase, EC 5.1.1.1
   L-Alanine -> D-Alanine  (cytosol)
   Genes: alrA [BSU04640]
   Rhea 20252, 20251; KEGG R00401; MetaNetX MNXR95693

2. L-alanine transaminase, EC 2.6.1.2
   L-Glutamate + Pyruvate -> 2-Oxoglutarate + L-Alanine  (cytosol)
   Genes: yugH [BSU31400]
   Rhea 19453, 19455; KEGG R00258; MetaNetX MNXR95698

3. Asparagine synthase (glutamine-hydrolysing), EC 6.3.5.4
   L-Aspartate + ATP + L-Glutamine + H2O -> AMP + L-Asparagine + L-Glutamate + H+ + Diphosphate  (cytosol)
   Genes: asnB [BSU30540] or asnO [BSU10790] or asnH [BSU39920]
   Rhea 12231, 12229; KEGG R00578; MetaNetX MNXR96059

4. Aspartate transaminase, EC 2.6.1.1
   L-Glutamate + Oxaloacetate -> 2-Oxoglutarate + L-Aspartate  (cytosol)
   Genes: aspB [BSU22370]
   Rhea 21824, 21827; KEGG R00355; MetaNetX MNXR96079